One subsystem of Generated by homology with MetaCyc database (JunGeng/Microbiota-D3), a genome-scale metabolic model of an organism or community that the file does not name: 4 reactions and 5 genes.

- 2 ATP + L-glutamine + hydrogencarbonate + H2O -> 2 ADP + carbamoyl phosphate + L-glutamate + 2 H+ + phosphate in the system. carbamoyl phosphate synthase;carbamoyl-phosphate synthetase;carbamoyl phosphate synthetase;glutamine-dependent carbamoyl-phosphate synthase;carbamoyl-phosphate synthase (glutamine-hydrolysing) (EC 6.3.5.5), encoded by YP_007824368.1 or YP_007824369.1.
- carbamoyl phosphate + L-ornithine <-> L-citrulline + H+ + phosphate in the system. L-ornithine carbamoyltransferase;ornithine carbamoyltransferase, catabolic (EC 2.1.3.3), encoded by YP_007824399.1.
- ATP + L-aspartate + L-citrulline -> AMP + L-arginino-succinate + diphosphate + H+ in the system. arginosuccinate synthetase;argininosuccinate synthase (EC 6.3.4.5), encoded by YP_007823989.1.
- L-arginino-succinate <-> L-arginine + fumarate in the system. argininosuccinate lyase;argininosuccinase (EC 4.3.2.1), encoded by YP_007824004.1.

Genes: YP_007823989.1, YP_007824004.1, YP_007824368.1, YP_007824369.1, YP_007824399.1

Subsystem: L-arginine biosynthesis I (via L-ornithine)